478749.18 (emmamglass/ProbioticsAndWomensHealth): Butanoate metabolism
Organism: Marvinbryantia formatexigens DSM 14469
8 reactions and 7 genes.
The model file names no subsystems; reactions are grouped by the subsystem or pathway that their identifiers have in BiGG, VMH, KEGG or MetaCyc, so a group may be only a fragment of its pathway.
Identifiers like bcir:C2I06_08720 are KEGG genes, often of other species, which seem to stand in for this genome's matching genes.

- BDOH + NAD <-> ACTN + NADH + H+ in the cytosol. (R,R)-Butane-2,3-diol:NAD+ oxidoreductase (EC 1.1.1.4), encoded by bcir:C2I06_08720 or rfs:C1I64_07255.
- ACTN + NAD <-> DTYL + NADH + H+ in the cytosol. Acetoin:NAD+ oxidoreductase (EC 1.1.1.-, 1.1.1.304, 1.1.1.5), encoded by rfs:C1I64_07255.
- (-)-acetoin + NAD <-> DTYL + NADH + H+ in the cytosol. (R)-Acetoin:NAD+ oxidoreductase (EC 1.1.1.303), encoded by bcir:C2I06_08720 or rfs:C1I64_07255.
- (S,S)-2,3-Butanediol + NAD <-> NADH + H+ + ACTN in the cytosol. (S,S)-Butane-2,3-diol:NAD+ oxidoreductase (EC 1.1.1.76), encoded by rfs:C1I64_07255.
- Butanal + NADH + H+ <-> n-Butanol + NAD in the cytosol. rxn02527 (EC 1.1.1.-), encoded by ibu:IB211_02734c or carg:RSJ17_06480 or ebm:SG0102_28060.
- NADPH + H+ + Butanal <-> NADP + n-Butanol in the cytosol. ENZRXN-201-RXN (EC 1.1.1.-), encoded by ibu:IB211_02734c or carg:RSJ17_06480 or ebm:SG0102_28060.
- NAD + CoA + Butanal <-> NADH + H+ + Butyryl-CoA in the cytosol. butanal dehydrogenase (EC 1.2.1.10, 1.2.1.57, 1.2.1.87), encoded by fpla:A4U99_13295.
- Phosphate + Butyryl-CoA <-> Butanoylphosphate + CoA in the cytosol. Butanoyl-Coa:Phosphate Butanoyltransferase (EC 2.3.1.19), encoded by ddf:DEFDS_1240.

Genes: bcir:C2I06_08720, rfs:C1I64_07255, ibu:IB211_02734c, carg:RSJ17_06480, ebm:SG0102_28060, ddf:DEFDS_1240, fpla:A4U99_13295